AGORA2 Acinetobacter radioresistens TG02010: Lysine metabolism
Organism: Acinetobacter radioresistens TG02010
17 reactions and 21 genes.

1. Lysine biosynthesis AAA pathway 2/AcetylCoA to Lysine (ACCOALYS2)
   N2-Acetyl-L-aminoadipyl-delta-phosphate + NADPH => N2-Acetyl-L-aminoadipate semialdehyde + NADP+ + phosphate  (cytosol)
   Genes: B802_RS0103100 or WP_017400707.1

2. Acetyl-L,L-diaminopimelate aminotransferase (ACEDIPIT), EC 2.6.1.-
   2-Oxoglutarate + N6-Acetyl-LL-2,6-diaminoheptanedioate <=> N Acetyl L 2 amino 6 oxopimelate + L-glutamate  (cytosol)
   Genes: 1221310.3.957.peg or 1221310.3.959.peg

3. L,L-diaminopimelate aminotransferase (26DAPLLAT), EC 2.6.1.83
   LL-2,6-Diaminoheptanedioate + 2-Oxoglutarate <=> L-glutamate + H2O + H+ + 2,3,4,5-Tetrahydrodipicolinate  (cytosol)
   Genes: 1221310.3.2823.peg

4. succinyldiaminopimelate transaminase (SDPTA), EC 2.6.1.17
   2-Oxoglutarate + N-Succinyl-LL-2,6-diaminoheptanedioate <=> L-glutamate + N-Succinyl-2-L-amino-6-oxoheptanedioate  (cytosol)
   Genes: 1221310.3.310_9.peg

5. 4-hydroxy-tetrahydrodipicolinate reductase (4HTHDR)
   4-hydroxy-tetrahydrodipicolinate + H+ + NADH <=> H2O + NAD+ + 2,3,4,5-Tetrahydrodipicolinate  (cytosol)
   Genes: 1221310.3.2230.peg

6. tetrahydrodipicolinate succinylase (THDPS), EC 2.3.1.117
   H2O + Succinyl-CoA + 2,3,4,5-Tetrahydrodipicolinate => CoA + N-Succinyl-2-L-amino-6-oxoheptanedioate  (cytosol)
   Genes: 1221310.3.1080.peg

7. N2-(D-1-carboxylethyl)-L-lysine:NADP+ oxidoreductase (L-lysine-forming) (CELYSOR)
   H2O + Lysopine + NADP+ <=> H+ + L-lysine + NADPH + Pyruvate  (cytosol)
   Genes: B802_RS0104160 or WP_005023535.1

8. Lysine 2,3-aminomutase (EC 5.4.3.2) (LYSAM)
   L-lysine <=> (3S)-3,6-Diaminohexanoate  (cytosol)
   Genes: B802_RS0112995

9. L-lysine:oxygen 6-oxidoreductase (deaminating) (LYSOR)
   H2O + L-lysine + O2 => L-allysine + Hydrogen peroxide + Ammonium  (cytosol)
   Genes: WP_005027466.1

10. Lysine racemase (LYSR)
   L-lysine <=> D-lysine  (cytosol)
   Genes: B802_RS0102445 or B802_RS0112645

11. 4-hydroxy-tetrahydrodipicolinate synthase (4HTHDS)
   L-Aspartate 4-semialdehyde + Pyruvate <=> 4-hydroxy-tetrahydrodipicolinate + H2O + H+  (cytosol)
   Genes: 1221310.3.2205.peg

12. N-acetyl-L,L-diaminopimelate deacetylase (DAPDA), EC 3.5.1.47
   H2O + N6-Acetyl-LL-2,6-diaminoheptanedioate <=> LL-2,6-Diaminoheptanedioate + Acetate  (cytosol)
   Genes: 1221310.3.1020_17.peg

13. diaminopimelate epimerase (DAPE), EC 5.1.1.7
   LL-2,6-Diaminoheptanedioate <=> meso-2,6-Diaminoheptanedioate  (cytosol)
   Genes: WP_005027115.1 or B802_RS0105225

14. diaminopimelate decarboxylase (DAPDC), EC 4.1.1.20
   meso-2,6-Diaminoheptanedioate + H+ => CO2 + L-lysine  (cytosol)
   Genes: 1221310.3.1385_21.peg

15. HMR 6975 (HMR_6975), EC 2.1.1.43
   S-Adenosyl-L-methionine + Peptidyl-L-lysine => Protein N6-Methyl-L-Lysine + S-Adenosyl-L-homocysteine  (cytosol)
   Genes: B802_RS0110540

16. S-Adenosyl-L-Methionine:Cytochrome-C-L-Lysine N6-Methyltransferase (HMR_6976), EC 2.1.1.43
   Protein N6-Methyl-L-Lysine + S-Adenosyl-L-methionine => Protein N6,N6-dimethyl-L-lysine + S-Adenosyl-L-homocysteine  (cytosol)
   Genes: B802_RS0110540

17. succinyl-diaminopimelate desuccinylase (SDPDS), EC 3.5.1.18
   H2O + N-Succinyl-LL-2,6-diaminoheptanedioate => LL-2,6-Diaminoheptanedioate + Succinate  (cytosol)
   Genes: 1221310.3.1394.peg

Genes: 1221310.3.2823.peg, 1221310.3.2230.peg, 1221310.3.2205.peg, B802_RS0103100, WP_017400707.1, 1221310.3.957.peg, 1221310.3.959.peg, B802_RS0104160, WP_005023535.1, 1221310.3.1020_17.peg, 1221310.3.1385_21.peg, WP_005027115.1, B802_RS0105225, B802_RS0110540, B802_RS0112995, WP_005027466.1, B802_RS0102445, B802_RS0112645, 1221310.3.1394.peg, 1221310.3.310_9.peg, 1221310.3.1080.peg